One subsystem of KBase model GCF_000092585.1, a genome-scale metabolic model of Mycoplasmoides gallisepticum str. R(low): 5 reactions.
The model file names no subsystems; reactions are grouped by the subsystem or pathway that their identifiers have in BiGG, VMH, KEGG or MetaCyc, so a group may be only a fragment of its pathway.

reaction | equation | compartment | EC | gene rule | PMID
rxn03012 | L-2-Amino-6-oxopimelate => H2O + H+ + tetrahydrodipicolinate | cytosol | 3.5.99.- | - | -
UDP-N-acetylmuramoyl-L-alanyl-D-glutamate:(L)-meso-2,6-diaminoheptanedioate gamma-ligase (ADP-forming) | ATP + meso-2,6-Diaminopimelate + UDP-N-acetylmuramoyl-L-alanyl-D-glutamate => ADP + Phosphate + H+ + UDP-N-acetylmuramoyl-L-alanyl-D-gamma-glutamyl-meso-2-6-diaminopimelate | cytosol | 6.3.2.13 | - | -
UDP-N-acetylmuramoyl-L-alanyl-D-glutamyl-meso-2,6-diaminoheptanedioate:D-alanyl-D-alanine ligase(ADP-forming) | ATP + Ala-Ala + UDP-N-acetylmuramoyl-L-alanyl-D-gamma-glutamyl-meso-2-6-diaminopimelate => ADP + Phosphate + H+ + UDP-N-acetylmuramoyl-L-alanyl-D-glutamyl-6-carboxy-L-lysyl-D-alanyl- D-alanine | cytosol | 6.3.2.10, 6.3.2.15 | - | -
meso-2,6-diaminoheptanedioate carboxy-lyase (L-lysine-forming) | H+ + meso-2,6-Diaminopimelate => CO2 + L-Lysine | cytosol | 4.1.1.20 | - | -
2,3,4,5-Tetrahydrodipicolinate:NADP+ oxidoreductase | NADPH + H+ + Dihydrodipicolinate => NADP + tetrahydrodipicolinate | cytosol | 1.3.1.26 | - | -

Subsystem: Lysine biosynthesis